A KEGG organism pathway
Organism: Corylus avellana (European hazelnut) (Eukaryotes > Plants > Eudicots > Birch family) (part 3 of 12)
Projected from a reference pathway through KEGG orthologs, so not all of it need apply to this organism.

Reaction sequence 16
8. 1-(5-Phospho-D-ribosyl)-5-amino-4-imidazolecarboxylate <=> 1-(5'-Phosphoribosyl)-5-amino-4-(N-succinocarboxamide)-imidazole. ATP + 1-(5-Phospho-D-ribosyl)-5-amino-4-imidazolecarboxylate + L-Aspartate <=> ADP + Orthophosphate + 1-(5'-Phosphoribosyl)-5-amino-4-(N-succinocarboxamide)-imidazole (R04591, EC 6.3.2.6). Catalysed by phosphoribosylaminoimidazole-succinocarboxamide synthase: PUR7 (132189607).
9. 1-(5'-Phosphoribosyl)-5-amino-4-(N-succinocarboxamide)-imidazole <=> 1-(5'-Phosphoribosyl)-5-amino-4-imidazolecarboxamide. 1-(5'-Phosphoribosyl)-5-amino-4-(N-succinocarboxamide)-imidazole <=> Fumarate + 1-(5'-Phosphoribosyl)-5-amino-4-imidazolecarboxamide (R04559, EC 4.3.2.2). Catalysed by adenylosuccinate lyase: 132186153.
10. 1-(5'-Phosphoribosyl)-5-amino-4-imidazolecarboxamide <=> 1-(5'-Phosphoribosyl)-5-formamido-4-imidazolecarboxamide. 10-Formyltetrahydrofolate + 1-(5'-Phosphoribosyl)-5-amino-4-imidazolecarboxamide <=> Tetrahydrofolate + 1-(5'-Phosphoribosyl)-5-formamido-4-imidazolecarboxamide (R04560, EC 2.1.2.3). Catalysed by phosphoribosylaminoimidazolecarboxamide formyltransferase / IMP cyclohydrolase: 132170772.
11. 1-(5'-Phosphoribosyl)-5-formamido-4-imidazolecarboxamide <=> IMP. IMP + H2O <=> 1-(5'-Phosphoribosyl)-5-formamido-4-imidazolecarboxamide (R01127, EC 3.5.4.10). Catalysed by phosphoribosylaminoimidazolecarboxamide formyltransferase / IMP cyclohydrolase: 132170772.

Reaction sequence 17 (genes listed for only part of it)
1. L-Methionine <=> S-Adenosyl-L-methionine. Orthophosphate + Diphosphate + S-Adenosyl-L-methionine <=> ATP + L-Methionine + H2O (R00177, EC 2.5.1.6). Catalysed by S-adenosylmethionine synthetase: SAM-2 (132170788), 132171832, MTO3 (132186702), MAT3 (132191851).
2. S-Adenosyl-L-methionine <=> S-Adenosylmethioninamine. S-Adenosyl-L-methionine + H+ <=> S-Adenosylmethioninamine + CO2 (R00178, EC 4.1.1.50). Catalysed by S-adenosylmethionine decarboxylase: BUD2 (132167062), 132181017, 132184484.
3. S-Adenosylmethioninamine <=> 5'-Methylthioadenosine. S-Adenosylmethioninamine + Putrescine <=> 5'-Methylthioadenosine + Spermidine (R01920, EC 2.5.1.16). Catalysed by spermidine synthase: 132173557, SPDS1 (132178835), SPDS3 (132186970).
4. 5'-Methylthioadenosine <=> 5-Methylthio-D-ribose. 5'-Methylthioadenosine + H2O <=> Adenine + 5-Methylthio-D-ribose (R01401, EC 3.2.2.16). Catalysed by 5'-methylthioadenosine nucleosidase: 132164507.
5. 5-Methylthio-D-ribose <=> S-Methyl-5-thio-D-ribose 1-phosphate. ATP + 5-Methylthio-D-ribose <=> ADP + S-Methyl-5-thio-D-ribose 1-phosphate (R04143, EC 2.7.1.100). Catalysed by 5-methylthioribose kinase: 132177172, 132177173, 132178666.
6. S-Methyl-5-thio-D-ribose 1-phosphate <=> S-Methyl-5-thio-D-ribulose 1-phosphate (R04420, EC 5.3.1.23). Catalysed by methylthioribose-1-phosphate isomerase: 132165332.
7. S-Methyl-5-thio-D-ribulose 1-phosphate <=> 2,3-Diketo-5-methylthiopentyl-1-phosphate. S-Methyl-5-thio-D-ribulose 1-phosphate <=> 2,3-Diketo-5-methylthiopentyl-1-phosphate + H2O (R07392, EC 4.2.1.109). Catalysed by methylthioribulose 1-phosphate dehydratase / enolase-phosphatase E1: 132176156.
8. 2,3-Diketo-5-methylthiopentyl-1-phosphate <=> 2-Hydroxy-3-keto-5-methylthiopentenyl-1-phosphate. Reaction R07393. No gene is listed for this step.
9. 2-Hydroxy-3-keto-5-methylthiopentenyl-1-phosphate <=> 1,2-Dihydroxy-5-(methylthio)pent-1-en-3-one. Reaction R07394. No gene is listed for this step.
- Alternative to steps 8-9: 2,3-Diketo-5-methylthiopentyl-1-phosphate <=> 1,2-Dihydroxy-5-(methylthio)pent-1-en-3-one. 2,3-Diketo-5-methylthiopentyl-1-phosphate + H2O <=> 1,2-Dihydroxy-5-(methylthio)pent-1-en-3-one + Orthophosphate (R07395, EC 3.1.3.77). Catalysed by methylthioribulose 1-phosphate dehydratase / enolase-phosphatase E1: 132176156.
10. 1,2-Dihydroxy-5-(methylthio)pent-1-en-3-one <=> 4-Methylthio-2-oxobutanoic acid. 1,2-Dihydroxy-5-(methylthio)pent-1-en-3-one + Oxygen <=> 4-Methylthio-2-oxobutanoic acid + Formate (R07364, EC 1.13.11.54). Catalysed by 1,2-dihydroxy-3-keto-5-methylthiopentene dioxygenase: ARD4 (132178866), 132179891.
11. 4-Methylthio-2-oxobutanoic acid => L-Methionine. 4-Methylthio-2-oxobutanoic acid + L-Glutamate <=> L-Methionine + 2-Oxoglutarate (R07396, EC 2.6.1.5). Catalysed by tyrosine aminotransferase: TAT7 (132175586), 132180545, 132180547, 132181414, 132181756, 132182777. Alternatively: L-Glutamine + 4-Methylthio-2-oxobutanoic acid <=> 2-Oxoglutaramate + L-Methionine (R12507, EC 2.6.1.117). Catalysed by L-glutamine---4-(methylsulfanyl)-2-oxobutanoate aminotransferase: 132166947.

Reaction sequence 18
1. L-Glutamate <=> L-Glutamyl-tRNA(Glu). tRNA(Glu) + L-Glutamate + ATP <=> L-Glutamyl-tRNA(Glu) + Diphosphate + AMP (R05578, EC 6.1.1.17). Catalysed by glutamyl-tRNA synthetase: 132164409, ERS (132174568).
2. L-Glutamyl-tRNA(Glu) <=> (S)-4-Amino-5-oxopentanoate. L-Glutamyl-tRNA(Glu) + NADPH + H+ <=> (S)-4-Amino-5-oxopentanoate + tRNA(Glu) + NADP+ (R04109, EC 1.2.1.70). Catalysed by glutamyl-tRNA reductase: 132178740, 132189674.
3. (S)-4-Amino-5-oxopentanoate <=> 5-Aminolevulinate. 5-Aminolevulinate <=> (S)-4-Amino-5-oxopentanoate (R02272, EC 5.4.3.8). Catalysed by glutamate-1-semialdehyde 2,1-aminomutase: 132175837, 132176003.
4. 5-Aminolevulinate <=> Porphobilinogen. 2 5-Aminolevulinate <=> Porphobilinogen + 2 H2O (R00036, EC 4.2.1.24). Catalysed by porphobilinogen synthase: 132183706.
5. Porphobilinogen <=> Hydroxymethylbilane. 4 Porphobilinogen + H2O <=> Hydroxymethylbilane + 4 Ammonia (R00084, EC 2.5.1.61). Catalysed by hydroxymethylbilane synthase: HEMC (132179905).
6. Hydroxymethylbilane <=> Uroporphyrinogen III. Hydroxymethylbilane <=> Uroporphyrinogen III + H2O (R03165, EC 4.2.1.75). Catalysed by uroporphyrinogen-III synthase: HEMD (132183955).
7. Uroporphyrinogen III <=> Coproporphyrinogen III. Uroporphyrinogen III <=> Coproporphyrinogen III + 4 CO2 (R03197, EC 4.1.1.37). Catalysed by uroporphyrinogen decarboxylase: HEME1 (132176390), HEME2 (132188364).
8. Coproporphyrinogen III <=> Protoporphyrinogen IX. Coproporphyrinogen III + Oxygen <=> Protoporphyrinogen IX + 2 CO2 + 2 H2O (R03220, EC 1.3.3.3). Catalysed by coproporphyrinogen III oxidase: 132182963.
9. Protoporphyrinogen IX <=> Protoporphyrin. Protoporphyrinogen IX + 3 Oxygen <=> Protoporphyrin + 3 Hydrogen peroxide (R03222, EC 1.3.3.4). Catalysed by protoporphyrinogen/coproporphyrinogen III oxidase: 132169213, 132170499, HEMG2 (132183312).
10. Protoporphyrin <=> Heme. Protoporphyrin + Fe2+ <=> Heme + 2 H+ (R00310, EC 4.98.1.1). Catalysed by protoporphyrin/coproporphyrin ferrochelatase: FC2 (132165582), 132184053.

Reaction sequence 19 (genes listed for only part of it)
1. Chorismate <=> Isochorismate (R01717, EC 5.4.4.2). Catalysed by menaquinone-specific isochorismate synthase: 132176569; isochorismate synthase / 2-succinyl-5-enolpyruvyl-6-hydroxy-3-cyclohexene-1-carboxylate synthase / 2-succinyl-6-hydroxy-2,4-cyclohexadiene-1-carboxylate synthase / o-succinylbenzoate synthase: PHYLLO (132177446).
2. Isochorismate <=> 2-Succinyl-5-enolpyruvyl-6-hydroxy-3-cyclohexene-1-carboxylate. Isochorismate + 2-Oxoglutarate <=> 2-Succinyl-5-enolpyruvyl-6-hydroxy-3-cyclohexene-1-carboxylate + CO2 (R08165, EC 2.2.1.9). Catalysed by isochorismate synthase / 2-succinyl-5-enolpyruvyl-6-hydroxy-3-cyclohexene-1-carboxylate synthase / 2-succinyl-6-hydroxy-2,4-cyclohexadiene-1-carboxylate synthase / o-succinylbenzoate synthase: PHYLLO.
3. 2-Succinyl-5-enolpyruvyl-6-hydroxy-3-cyclohexene-1-carboxylate <=> (1R,6R)-6-Hydroxy-2-succinylcyclohexa-2,4-diene-1-carboxylate. 2-Succinyl-5-enolpyruvyl-6-hydroxy-3-cyclohexene-1-carboxylate <=> (1R,6R)-6-Hydroxy-2-succinylcyclohexa-2,4-diene-1-carboxylate + Pyruvate (R08166, EC 4.2.99.20). Catalysed by isochorismate synthase / 2-succinyl-5-enolpyruvyl-6-hydroxy-3-cyclohexene-1-carboxylate synthase / 2-succinyl-6-hydroxy-2,4-cyclohexadiene-1-carboxylate synthase / o-succinylbenzoate synthase: PHYLLO.
4. (1R,6R)-6-Hydroxy-2-succinylcyclohexa-2,4-diene-1-carboxylate <=> 2-Succinylbenzoate. 2-Succinylbenzoate + H2O <=> (1R,6R)-6-Hydroxy-2-succinylcyclohexa-2,4-diene-1-carboxylate (R04031, EC 4.2.1.113). Catalysed by isochorismate synthase / 2-succinyl-5-enolpyruvyl-6-hydroxy-3-cyclohexene-1-carboxylate synthase / 2-succinyl-6-hydroxy-2,4-cyclohexadiene-1-carboxylate synthase / o-succinylbenzoate synthase: PHYLLO.
5. 2-Succinylbenzoate <=> 2-Succinylbenzoyl-CoA. ATP + 2-Succinylbenzoate + CoA <=> AMP + Diphosphate + 2-Succinylbenzoyl-CoA (R04030, EC 6.2.1.26). Catalysed by o-succinylbenzoate---CoA ligase: 132169559, AAE14 (132171611).
6. 2-Succinylbenzoyl-CoA <=> 1,4-Dihydroxy-2-naphthoyl-CoA. 2-Succinylbenzoyl-CoA <=> 1,4-Dihydroxy-2-naphthoyl-CoA + H2O (R07263, EC 4.1.3.36). Catalysed by naphthoate synthase: ECHID (132177569).
7. 1,4-Dihydroxy-2-naphthoyl-CoA <=> 1,4-Dihydroxy-2-naphthoate. 1,4-Dihydroxy-2-naphthoyl-CoA + H2O <=> 1,4-Dihydroxy-2-naphthoate + CoA (R07262, EC 3.1.2.28). Catalysed by 1,4-dihydroxy-2-naphthoyl-CoA hydrolase: DHNAT1 (132179064).
8. 1,4-Dihydroxy-2-naphthoate <=> 2-Carboxy-1,4-naphthoquinone. Reaction R12254. No gene is listed for this step.
9. 2-Carboxy-1,4-naphthoquinone + Phytyl diphosphate <=> 2-Phytyl-1,4-naphthoquinone. Phytyl diphosphate + 2-Carboxy-1,4-naphthoquinone <=> 2-Phytyl-1,4-naphthoquinone + Diphosphate + CO2 (R12255, EC 2.5.1.130). Catalysed by 2-carboxy-1,4-naphthoquinone phytyltransferase: ABC4 (132178989).
10. 2-Phytyl-1,4-naphthoquinone <=> Demethylphylloquinol. 2-Phytyl-1,4-naphthoquinone + NADPH + H+ <=> Demethylphylloquinol + NADP+ (R11061, EC 1.6.5.12). Catalysed by demethylphylloquinone reductase: NDC1 (132165495).
11. Demethylphylloquinol <=> Phylloquinol. Demethylphylloquinol + S-Adenosyl-L-methionine <=> Phylloquinol + S-Adenosyl-L-homocysteine (R04994, EC 2.1.1.329). Catalysed by demethylphylloquinol methyltransferase: MENG (132178582).

Reaction sequence 20
1. GTP <=> 2,5-Diamino-6-(5-phospho-D-ribosylamino)pyrimidin-4(3H)-one. GTP + 4 H2O <=> Formate + 2,5-Diamino-6-(5-phospho-D-ribosylamino)pyrimidin-4(3H)-one + 2 Orthophosphate (R00425, EC 3.5.4.25). Catalysed by 3,4-dihydroxy 2-butanone 4-phosphate synthase / GTP cyclohydrolase II: RIBA3 (132164332), 132165533, GCH (132179351).
2. 2,5-Diamino-6-(5-phospho-D-ribosylamino)pyrimidin-4(3H)-one <=> 5-Amino-6-(5'-phosphoribosylamino)uracil. 2,5-Diamino-6-(5-phospho-D-ribosylamino)pyrimidin-4(3H)-one + H2O <=> 5-Amino-6-(5'-phosphoribosylamino)uracil + Ammonia (R03459, EC 3.5.4.26). Catalysed by diaminohydroxyphosphoribosylaminopyrimidine deaminase / 5-amino-6-(5-phosphoribosylamino)uracil reductase: 132170293, 132187156.
3. 5-Amino-6-(5'-phosphoribosylamino)uracil <=> 5-Amino-6-(5'-phospho-D-ribitylamino)uracil. 5-Amino-6-(5'-phospho-D-ribitylamino)uracil + NADP+ <=> 5-Amino-6-(5'-phosphoribosylamino)uracil + NADPH + H+ (R03458, EC 1.1.1.193). Catalysed by diaminohydroxyphosphoribosylaminopyrimidine deaminase / 5-amino-6-(5-phosphoribosylamino)uracil reductase: 132170293, 132187156.
4. 5-Amino-6-(5'-phospho-D-ribitylamino)uracil <=> 5-Amino-6-(1-D-ribitylamino)uracil. 5-Amino-6-(5'-phospho-D-ribitylamino)uracil + H2O <=> 5-Amino-6-(1-D-ribitylamino)uracil + Orthophosphate (R07280, EC 3.1.3.104). Catalysed by FMN hydrolase / 5-amino-6-(5-phospho-D-ribitylamino)uracil phosphatase: FHY1 (132172283); 5-amino-6-(5-phospho-D-ribitylamino)uracil phosphatase: 132176234, 132176454.
5. New starting compound: D-Ribulose 5-phosphate <=> L-3,4-Dihydroxybutan-2-one 4-phosphate. D-Ribulose 5-phosphate <=> L-3,4-Dihydroxybutan-2-one 4-phosphate + Formate (R07281, EC 4.1.99.12). Catalysed by 3,4-dihydroxy 2-butanone 4-phosphate synthase / GTP cyclohydrolase II: RIBA3, 132165533, GCH.
6. 5-Amino-6-(1-D-ribitylamino)uracil + L-3,4-Dihydroxybutan-2-one 4-phosphate <=> 6,7-Dimethyl-8-(D-ribityl)lumazine. 5-Amino-6-(1-D-ribitylamino)uracil + L-3,4-Dihydroxybutan-2-one 4-phosphate <=> 6,7-Dimethyl-8-(D-ribityl)lumazine + 2 H2O + Orthophosphate (R04457, EC 2.5.1.78). Catalysed by 6,7-dimethyl-8-ribityllumazine synthase: COS1 (132177064), 132177065.
7. 6,7-Dimethyl-8-(D-ribityl)lumazine <=> Riboflavin. 2 6,7-Dimethyl-8-(D-ribityl)lumazine <=> Riboflavin + 5-Amino-6-(1-D-ribitylamino)uracil (R00066, EC 2.5.1.9). Catalysed by riboflavin synthase: 132182615, 132191798.
8. Riboflavin <=> FMN. ATP + Riboflavin <=> ADP + FMN (R00549, EC 2.7.1.26). Catalysed by riboflavin kinase / FMN hydrolase: FMN/FHY (132170599), 132180798.
9. FMN <=> FAD. ATP + FMN <=> Diphosphate + FAD (R00161, EC 2.7.7.2). Catalysed by FAD synthetase: 132177825.

Reaction sequence 21
1. L-Leucine <=> 4-Methyl-2-oxopentanoate. L-Leucine + 2-Oxoglutarate <=> 4-Methyl-2-oxopentanoate + L-Glutamate (R01090, EC 2.6.1.42). Catalysed by branched-chain amino acid aminotransferase: 132164994, 132171091, 132177475, 132177737, 132178681, 132179180, 132185673.
2. 4-Methyl-2-oxopentanoate + Enzyme N6-(lipoyl)lysine => [Dihydrolipoyllysine-residue (2-methylpropanoyl)transferase] S-(3-methylbutanoyl)dihydrolipoyllysine. 4-Methyl-2-oxopentanoate + Thiamin diphosphate <=> 3-Methyl-1-hydroxybutyl-ThPP + CO2 (R07601, EC 1.2.4.4). Catalysed by 2-oxoisovalerate dehydrogenase E1 component subunit alpha: 132165946, 132166465, 132184978; 2-oxoisovalerate dehydrogenase E1 component subunit beta: 132164589. Then: 3-Methyl-1-hydroxybutyl-ThPP + Enzyme N6-(lipoyl)lysine <=> [Dihydrolipoyllysine-residue (2-methylpropanoyl)transferase] S-(3-methylbutanoyl)dihydrolipoyllysine + Thiamin diphosphate (R07602, EC 1.2.4.4). Catalysed by 2-oxoisovalerate dehydrogenase E1 component subunit alpha: 132165946, 132166465, 132184978; 2-oxoisovalerate dehydrogenase E1 component subunit beta: 132164589.
3. [Dihydrolipoyllysine-residue (2-methylpropanoyl)transferase] S-(3-methylbutanoyl)dihydrolipoyllysine <=> 3-Methylbutanoyl-CoA + Enzyme N6-(dihydrolipoyl)lysine. 3-Methylbutanoyl-CoA + Enzyme N6-(dihydrolipoyl)lysine <=> CoA + [Dihydrolipoyllysine-residue (2-methylpropanoyl)transferase] S-(3-methylbutanoyl)dihydrolipoyllysine (R04097, EC 2.3.1.168). Catalysed by 2-oxoisovalerate dehydrogenase E2 component (dihydrolipoyl transacylase): BCE2 (132180481).
4. Enzyme N6-(dihydrolipoyl)lysine <=> Enzyme N6-(lipoyl)lysine. Enzyme N6-(dihydrolipoyl)lysine + NAD+ <=> Enzyme N6-(lipoyl)lysine + NADH + H+ (R07618, EC 1.8.1.4). Catalysed by dihydrolipoyl dehydrogenase: MTLPD2, 132163379.
5. From the product of step 3: 3-Methylbutanoyl-CoA <=> 3-Methylcrotonyl-CoA. 3-Methylbutanoyl-CoA + FAD <=> 3-Methylcrotonyl-CoA + FADH2 (R04095, EC 1.3.8.4, 1.3.8.7). Catalysed by acyl-CoA dehydrogenase: IBR3; isovaleryl-CoA dehydrogenase: IVD (132164192).
6. 3-Methylcrotonyl-CoA <=> 3-Methylglutaconyl-CoA. ATP + 3-Methylcrotonyl-CoA + HCO3- <=> ADP + Orthophosphate + 3-Methylglutaconyl-CoA (R04138, EC 6.4.1.4). Catalysed by 3-methylcrotonyl-CoA carboxylase alpha subunit: MCCA (132168577); 3-methylcrotonyl-CoA carboxylase beta subunit: MCCB (132178587).
7. 3-Methylglutaconyl-CoA <=> (S)-3-Hydroxy-3-methylglutaryl-CoA. (S)-3-Hydroxy-3-methylglutaryl-CoA <=> 3-Methylglutaconyl-CoA + H2O (R02085, EC 4.2.1.18). Catalysed by methylglutaconyl-CoA hydratase: 132174948.
8. (S)-3-Hydroxy-3-methylglutaryl-CoA <=> Acetoacetate. (S)-3-Hydroxy-3-methylglutaryl-CoA <=> Acetyl-CoA + Acetoacetate (R01360, EC 4.1.3.4). Catalysed by hydroxymethylglutaryl-CoA lyase: 132164351, 132191960.

Reaction sequence 22
1. D-Glyceraldehyde 3-phosphate + Pyruvate <=> 1-Deoxy-D-xylulose 5-phosphate. Pyruvate + D-Glyceraldehyde 3-phosphate <=> 1-Deoxy-D-xylulose 5-phosphate + CO2 (R05636, EC 2.2.1.7). Catalysed by 1-deoxy-D-xylulose-5-phosphate synthase: 132171057, 132181602, 132186378, DXPS3 (132189737), 132191130.
2. 1-Deoxy-D-xylulose 5-phosphate <=> 2-C-Methyl-D-erythritol 4-phosphate. 2-C-Methyl-D-erythritol 4-phosphate + NADP+ <=> 1-Deoxy-D-xylulose 5-phosphate + NADPH + H+ (R05688, EC 1.1.1.267). Catalysed by 1-deoxy-D-xylulose-5-phosphate reductoisomerase: DXR (132174829).
3. 2-C-Methyl-D-erythritol 4-phosphate <=> 4-(Cytidine 5'-diphospho)-2-C-methyl-D-erythritol. 2-C-Methyl-D-erythritol 4-phosphate + CTP <=> 4-(Cytidine 5'-diphospho)-2-C-methyl-D-erythritol + Diphosphate (R05633, EC 2.7.7.60). Catalysed by 2-C-methyl-D-erythritol 4-phosphate cytidylyltransferase: ISPD (132177459).
4. 4-(Cytidine 5'-diphospho)-2-C-methyl-D-erythritol <=> 2-Phospho-4-(cytidine 5'-diphospho)-2-C-methyl-D-erythritol. 4-(Cytidine 5'-diphospho)-2-C-methyl-D-erythritol + ATP <=> 2-Phospho-4-(cytidine 5'-diphospho)-2-C-methyl-D-erythritol + ADP (R05634, EC 2.7.1.148). Catalysed by 4-diphosphocytidyl-2-C-methyl-D-erythritol kinase: CDPMEK (132164535).
5. 2-Phospho-4-(cytidine 5'-diphospho)-2-C-methyl-D-erythritol <=> 2-C-Methyl-D-erythritol 2,4-cyclodiphosphate. 2-Phospho-4-(cytidine 5'-diphospho)-2-C-methyl-D-erythritol <=> 2-C-Methyl-D-erythritol 2,4-cyclodiphosphate + CMP (R05637, EC 4.6.1.12). Catalysed by 2-C-methyl-D-erythritol 2,4-cyclodiphosphate synthase: ISPF (132175966).
6. 2-C-Methyl-D-erythritol 2,4-cyclodiphosphate <=> 1-Hydroxy-2-methyl-2-butenyl 4-diphosphate. 2-C-Methyl-D-erythritol 2,4-cyclodiphosphate + 2 Reduced ferredoxin <=> 1-Hydroxy-2-methyl-2-butenyl 4-diphosphate + H2O + 2 Oxidized ferredoxin (R08689, EC 1.17.7.1). Catalysed by (E)-4-hydroxy-3-methylbut-2-enyl-diphosphate synthase: HDS (132163375). Alternatively: 1-Hydroxy-2-methyl-2-butenyl 4-diphosphate + H2O + Oxidized flavodoxin <=> 2-C-Methyl-D-erythritol 2,4-cyclodiphosphate + Reduced flavodoxin (R10859, EC 1.17.7.3). Catalysed by (E)-4-hydroxy-3-methylbut-2-enyl-diphosphate synthase: HDS.
7. 1-Hydroxy-2-methyl-2-butenyl 4-diphosphate <=> Isopentenyl diphosphate. 1-Hydroxy-2-methyl-2-butenyl 4-diphosphate + 2 Reduced ferredoxin + 2 H+ <=> Isopentenyl diphosphate + 2 Oxidized ferredoxin + H2O (R05884, EC 1.17.7.4). Catalysed by 4-hydroxy-3-methylbut-2-en-1-yl diphosphate reductase: HDR (132167261).
8. Isopentenyl diphosphate <=> Dimethylallyl diphosphate (R01123, EC 5.3.3.2). Catalysed by isopentenyl-diphosphate Delta-isomerase: 132170398, 132171178.

Reaction sequence 23
1. L-Aspartate <=> 4-Phospho-L-aspartate. ATP + L-Aspartate <=> ADP + 4-Phospho-L-aspartate (R00480, EC 2.7.2.4). Catalysed by aspartate kinase: AK-LYS1 (132179008), CARAB-AK-LYS (132183019); bifunctional aspartokinase / homoserine dehydrogenase 1: 132181324.
2. 4-Phospho-L-aspartate <=> L-Aspartate 4-semialdehyde. L-Aspartate 4-semialdehyde + Orthophosphate + NADP+ <=> 4-Phospho-L-aspartate + NADPH + H+ (R02291, EC 1.2.1.11). Catalysed by aspartate-semialdehyde dehydrogenase: 132178605.
3. L-Aspartate 4-semialdehyde <=> (2S,4S)-4-Hydroxy-2,3,4,5-tetrahydrodipicolinate. L-Aspartate 4-semialdehyde + Pyruvate <=> (2S,4S)-4-Hydroxy-2,3,4,5-tetrahydrodipicolinate + H2O (R10147, EC 4.3.3.7). Catalysed by 4-hydroxy-tetrahydrodipicolinate synthase: DHDPS2 (132188533).
4. (2S,4S)-4-Hydroxy-2,3,4,5-tetrahydrodipicolinate <=> 2,3,4,5-Tetrahydrodipicolinate. 2,3,4,5-Tetrahydrodipicolinate + NAD+ + H2O <=> (2S,4S)-4-Hydroxy-2,3,4,5-tetrahydrodipicolinate + NADH + H+ (R04198, EC 1.17.1.8). Catalysed by 4-hydroxy-tetrahydrodipicolinate reductase: 132179756. Alternatively: 2,3,4,5-Tetrahydrodipicolinate + NADP+ + H2O <=> (2S,4S)-4-Hydroxy-2,3,4,5-tetrahydrodipicolinate + NADPH + H+ (R04199, EC 1.17.1.8). Catalysed by 4-hydroxy-tetrahydrodipicolinate reductase: 132179756.
5. 2,3,4,5-Tetrahydrodipicolinate <=> LL-2,6-Diaminoheptanedioate. LL-2,6-Diaminoheptanedioate + 2-Oxoglutarate <=> 2,3,4,5-Tetrahydrodipicolinate + L-Glutamate + H2O (R07613, EC 2.6.1.83). Catalysed by LL-diaminopimelate aminotransferase: 132166660, 132167731, 132177579, 132178970.
6. LL-2,6-Diaminoheptanedioate <=> meso-2,6-Diaminoheptanedioate (R02735, EC 5.1.1.7). Catalysed by diaminopimelate epimerase: 132191485.
7. meso-2,6-Diaminoheptanedioate <=> L-Lysine. meso-2,6-Diaminoheptanedioate <=> L-Lysine + CO2 (R00451, EC 4.1.1.20). Catalysed by diaminopimelate decarboxylase: 132164645, 132167921, 132168056.

Reaction sequence 24
1. ADP <=> dADP. dADP + Thioredoxin disulfide + H2O <=> Thioredoxin + ADP (R02017, EC 1.17.4.1). Catalysed by ribonucleoside-diphosphate reductase subunit M1: RNR1 (132165788), 132184063; ribonucleoside-diphosphate reductase subunit M2: RNR2A (132181638), TSO2 (132183174), 132190994.
2. dADP <=> dATP. ATP + dADP <=> ADP + dATP (R01137, EC 2.7.4.6). Catalysed by nucleoside-diphosphate kinase: NDPK1 (132167703), 132167756, 132170483, 132172769, 132173507, 132176540.
3. New starting compound: GDP <=> dGDP. dGDP + Thioredoxin disulfide + H2O <=> GDP + Thioredoxin (R02019, EC 1.17.4.1). Catalysed by ribonucleoside-diphosphate reductase subunit M1: RNR1, 132184063; ribonucleoside-diphosphate reductase subunit M2: RNR2A, TSO2, 132190994.
4. dGDP <=> dGTP. ATP + dGDP <=> ADP + dGTP (R01857, EC 2.7.4.6). Catalysed by nucleoside-diphosphate kinase: NDPK1, 132167756, 132170483, 132172769, 132173507, 132176540.
5. New starting compound: CDP <=> dCDP. dCDP + Thioredoxin disulfide + H2O <=> Thioredoxin + CDP (R02024, EC 1.17.4.1). Catalysed by ribonucleoside-diphosphate reductase subunit M1: RNR1, 132184063; ribonucleoside-diphosphate reductase subunit M2: RNR2A, TSO2, 132190994.
6. dCDP <=> dCTP. ATP + dCDP <=> ADP + dCTP (R02326, EC 2.7.4.6). Catalysed by nucleoside-diphosphate kinase: NDPK1, 132167756, 132170483, 132172769, 132173507, 132176540.
7. New starting compound: UDP <=> dUDP. dUDP + Thioredoxin disulfide + H2O <=> Thioredoxin + UDP (R02018, EC 1.17.4.1). Catalysed by ribonucleoside-diphosphate reductase subunit M1: RNR1, 132184063; ribonucleoside-diphosphate reductase subunit M2: RNR2A, TSO2, 132190994.
8. dUDP <=> dUTP. ATP + dUDP <=> ADP + dUTP (R02331, EC 2.7.4.6). Catalysed by nucleoside-diphosphate kinase: NDPK1, 132167756, 132170483, 132172769, 132173507, 132176540.

Reaction sequence 25
1. Oxaloacetate + Acetyl-CoA <=> Citrate. Citrate + CoA <=> Acetyl-CoA + H2O + Oxaloacetate (R00351, EC 2.3.3.1). Catalysed by citrate synthase: ATCS (132165943), CSY3 (132180947), 132181406.
2. Citrate <=> Isocitrate. Citrate <=> cis-Aconitate + H2O (R01325, EC 4.2.1.3). Catalysed by aconitate hydratase: 132170981, 132173875, 132173883, 132180412. Then: Isocitrate <=> cis-Aconitate + H2O (R01900, EC 4.2.1.3). Catalysed by aconitate hydratase: 132170981, 132173875, 132173883, 132180412. Alternatively: Citrate <=> Isocitrate (R01324, EC 4.2.1.3). Catalysed by aconitate hydratase: 132170981, 132173875, 132173883, 132180412.
3. Isocitrate <=> 2-Oxoglutarate. Isocitrate + NADP+ <=> Oxalosuccinate + NADPH + H+ (R01899, EC 1.1.1.42). Catalysed by isocitrate dehydrogenase: 132173850, CICDH (132180433), 132181361. Then: Oxalosuccinate <=> 2-Oxoglutarate + CO2 (R00268, EC 1.1.1.42). Catalysed by isocitrate dehydrogenase: 132173850, CICDH, 132181361. Alternatively: Isocitrate + NADP+ <=> 2-Oxoglutarate + CO2 + NADPH + H+ (R00267, EC 1.1.1.42). Catalysed by isocitrate dehydrogenase: 132173850, CICDH, 132181361. Alternatively: Isocitrate + NAD+ <=> 2-Oxoglutarate + CO2 + NADH + H+ (R00709, EC 1.1.1.41). Catalysed by isocitrate dehydrogenase (NAD+): IDH-V (132161882), 132166993, 132172307.

Reaction sequence 26
1. D-Fructose 6-phosphate <=> D-Mannose 6-phosphate. D-Mannose 6-phosphate <=> D-Fructose 6-phosphate (R00772, EC 5.3.1.8). Catalysed by mannose-6-phosphate isomerase: 132182367.
2. D-Mannose 6-phosphate <=> D-Mannose 1-phosphate (R01818, EC 5.4.2.8). Catalysed by phosphomannomutase: 132171801, 132186829, 132188431.
3. D-Mannose 1-phosphate <=> GDP-mannose. GTP + D-Mannose 1-phosphate <=> Diphosphate + GDP-mannose (R00885, EC 2.7.7.13). Catalysed by mannose-1-phosphate guanylyltransferase: 132175528, 132180851, CYT1 (132187268), 132191783.
4. GDP-mannose <=> GDP-L-galactose (R00889, EC 5.1.3.18). Catalysed by GDP-D-mannose 3', 5'-epimerase: 132171353, GME (132171363).
5. GDP-L-galactose <=> beta-L-Galactose 1-phosphate. GDP-L-galactose + D-Mannose 1-phosphate <=> beta-L-Galactose 1-phosphate + GDP-mannose (R07678, EC 2.7.7.69). Catalysed by GDP-L-galactose phosphorylase: 132171158, VTC5 (132173816).
6. beta-L-Galactose 1-phosphate <=> L-Galactose. beta-L-Galactose 1-phosphate + H2O <=> L-Galactose + Orthophosphate (R07674, EC 3.1.3.93). Catalysed by inositol-phosphate phosphatase / L-galactose 1-phosphate phosphatase: 132170607, 132170673, 132170728; inositol-phosphate phosphatase / L-galactose 1-phosphate phosphatase / histidinol-phosphatase: IMPL2.
7. L-Galactose <=> L-Galactono-1,4-lactone. L-Galactose + NAD+ <=> L-Galactono-1,4-lactone + NADH + H+ (R07675, EC 1.1.1.316). Catalysed by L-galactose dehydrogenase: 132180039.
8. L-Galactono-1,4-lactone <=> Ascorbate. L-Galactono-1,4-lactone + 2 Ferricytochrome c <=> Ascorbate + 2 Ferrocytochrome c + 2 H+ (R00640, EC 1.3.2.3). Catalysed by L-galactono-1,4-lactone dehydrogenase: GLDH (132162017).

Reaction sequence 27 (genes listed for only part of it)
1. L-Aspartate <=> 4-Phospho-L-aspartate. Reaction R00480 (AK-LYS1, CARAB-AK-LYS, 132181324), as in step 1 of reaction sequence 23.
2. 4-Phospho-L-aspartate <=> L-Aspartate 4-semialdehyde. Reaction R02291 (132178605), as in step 2 of reaction sequence 23.
3. L-Aspartate 4-semialdehyde <=> L-Homoserine. L-Homoserine + NAD+ <=> L-Aspartate 4-semialdehyde + NADH + H+ (R01773, EC 1.1.1.3). Catalysed by bifunctional aspartokinase / homoserine dehydrogenase 1: 132181324. Alternatively: L-Homoserine + NADP+ <=> L-Aspartate 4-semialdehyde + NADPH + H+ (R01775, EC 1.1.1.3). Catalysed by bifunctional aspartokinase / homoserine dehydrogenase 1: 132181324.
4. L-Homoserine <=> O-Succinyl-L-homoserine. Reaction R01777. No gene is listed for this step.
5. O-Succinyl-L-homoserine <=> L-Cystathionine. Reaction R03260. No gene is listed for this step.
6. From the product of step 3: L-Homoserine <=> O-Phospho-L-homoserine. ATP + L-Homoserine <=> ADP + O-Phospho-L-homoserine (R01771, EC 2.7.1.39). Catalysed by homoserine kinase: HSK (132162798).
7. O-Phospho-L-homoserine <=> L-Cystathionine. O-Phospho-L-homoserine + L-Cysteine <=> L-Cystathionine + Orthophosphate (R13363, EC 2.5.1.160). Catalysed by plant cystathionine gamma-synthase: MTO1 (132181180).
8. L-Cystathionine <=> L-Homocysteine. L-Cystathionine + H2O <=> L-Homocysteine + Ammonia + Pyruvate (R01286, EC 4.4.1.13). Catalysed by cysteine-S-conjugate beta-lyase: CBL (132191833).
9. L-Homocysteine <=> L-Methionine. 5-Methyltetrahydropteroyltri-L-glutamate + L-Homocysteine <=> Tetrahydropteroyltri-L-glutamate + L-Methionine (R04405, EC 2.1.1.14). Catalysed by 5-methyltetrahydropteroyltriglutamate--homocysteine methyltransferase: 132163356, 132191370.

Reaction sequence 28
1. Geranylgeranyl diphosphate <=> ent-Copalyl diphosphate (R02068, EC 5.5.1.13). Catalysed by ent-copalyl diphosphate synthase: 132170193, GA1 (132170321), 132171730.
2. ent-Copalyl diphosphate <=> ent-Kaurene. ent-Copalyl diphosphate <=> ent-Kaurene + Diphosphate (R05092, EC 4.2.3.19). Catalysed by ent-kaurene synthase: GA2 (132176499).
3. ent-Kaurene <=> Kaur-16-en-18-ol. ent-Kaurene + [Reduced NADPH---hemoprotein reductase] + Oxygen <=> Kaur-16-en-18-ol + [Oxidized NADPH---hemoprotein reductase] + H2O (R06291, EC 1.14.14.86). Catalysed by ent-kaurene oxidase: GA3 (132185887).
4. Kaur-16-en-18-ol <=> Kaur-16-en-18-al. Kaur-16-en-18-ol + [Reduced NADPH---hemoprotein reductase] + Oxygen <=> Kaur-16-en-18-al + [Oxidized NADPH---hemoprotein reductase] + 2 H2O (R06292, EC 1.14.14.86). Catalysed by ent-kaurene oxidase: GA3.
5. Kaur-16-en-18-al <=> Kaur-16-en-18-oic acid. Kaur-16-en-18-al + [Reduced NADPH---hemoprotein reductase] + Oxygen <=> Kaur-16-en-18-oic acid + [Oxidized NADPH---hemoprotein reductase] + H2O (R06293, EC 1.14.14.86). Catalysed by ent-kaurene oxidase: GA3.
6. Kaur-16-en-18-oic acid <=> ent-7alpha-Hydroxykaur-16-en-19-oic acid. Kaur-16-en-18-oic acid + [Reduced NADPH---hemoprotein reductase] + Oxygen <=> ent-7alpha-Hydroxykaur-16-en-19-oic acid + [Oxidized NADPH---hemoprotein reductase] + H2O (R06294, EC 1.14.14.107). Catalysed by ent-kaurenoic acid monooxygenase: 132161623, 132162420, 132162422, 132162428, 132168004, 132176212.
7. ent-7alpha-Hydroxykaur-16-en-19-oic acid <=> Gibberellin A12 aldehyde. ent-7alpha-Hydroxykaur-16-en-19-oic acid + [Reduced NADPH---hemoprotein reductase] + Oxygen <=> Gibberellin A12 aldehyde + [Oxidized NADPH---hemoprotein reductase] + 2 H2O (R06295, EC 1.14.14.107). Catalysed by ent-kaurenoic acid monooxygenase: 132161623, 132162420, 132162422, 132162428, 132168004, 132176212.
8. Gibberellin A12 aldehyde <=> Gibberellin A12. Gibberellin A12 aldehyde + [Reduced NADPH---hemoprotein reductase] + Oxygen <=> Gibberellin A12 + [Oxidized NADPH---hemoprotein reductase] + H2O (R06297, EC 1.14.14.107). Catalysed by ent-kaurenoic acid monooxygenase: 132161623, 132162420, 132162422, 132162428, 132168004, 132176212.

Reaction sequence 29
1. Gibberellin A12 <=> Gibberellin A15 open lactone. Gibberellin A12 + 2-Oxoglutarate + Oxygen <=> Gibberellin A15 open lactone + Succinate + CO2 (R06322, EC 1.14.11.12). Catalysed by gibberellin-44 dioxygenase: 132166342, GA20OX2 (132181201), 132184884, 132188021.
2. Gibberellin A15 open lactone <=> Gibberellin A24. Gibberellin A15 open lactone + 2-Oxoglutarate + Oxygen <=> Gibberellin A24 + Succinate + CO2 + H2O (R06323, EC 1.14.11.12). Catalysed by gibberellin-44 dioxygenase: 132166342, GA20OX2, 132184884, 132188021.
3. Gibberellin A24 <=> Gibberellin A9. Gibberellin A24 <=> Gibberellin A9 + CO2 (R06326, EC 1.14.11.12). Catalysed by gibberellin-44 dioxygenase: 132166342, GA20OX2, 132184884, 132188021.
4. Gibberellin A9 <=> Gibberellin A4. Gibberellin A9 + 2-Oxoglutarate + Oxygen <=> Gibberellin A4 + Succinate + CO2 (R06336, EC 1.14.11.15). Catalysed by gibberellin 3beta-dioxygenase: GA3OX3 (132165166), 132187969, 132190369.
5. New starting compound: Gibberellin A53 <=> Gibberellin A44 diacid. Gibberellin A53 + 2-Oxoglutarate + Oxygen <=> Gibberellin A44 diacid + Succinate + CO2 (R05097, EC 1.14.11.12). Catalysed by gibberellin-44 dioxygenase: 132166342, GA20OX2, 132184884, 132188021.
6. Gibberellin A44 diacid <=> Gibberellin A19. Gibberellin A44 diacid + 2-Oxoglutarate + Oxygen <=> Gibberellin A19 + Succinate + CO2 + H2O (R03806, EC 1.14.11.12). Catalysed by gibberellin-44 dioxygenase: 132166342, GA20OX2, 132184884, 132188021.
7. Gibberellin A19 <=> Gibberellin A20. Gibberellin A19 + 2 2-Oxoglutarate + 2 Oxygen <=> Gibberellin A20 + 3 CO2 + 2 Succinate + H2O (R03807, EC 1.14.11.12). Catalysed by gibberellin-44 dioxygenase: 132166342, GA20OX2, 132184884, 132188021.
8. Gibberellin A20 <=> Gibberellin A1. Gibberellin A20 + 2-Oxoglutarate + Oxygen <=> Gibberellin A1 + Succinate + CO2 (R03009, EC 1.14.11.15). Catalysed by gibberellin 3beta-dioxygenase: GA3OX3, 132187969, 132190369.

Reaction sequence 30
1. Phosphoenolpyruvate + D-Erythrose 4-phosphate <=> 2-Dehydro-3-deoxy-D-arabino-heptonate 7-phosphate. Phosphoenolpyruvate + D-Erythrose 4-phosphate + H2O <=> 2-Dehydro-3-deoxy-D-arabino-heptonate 7-phosphate + Orthophosphate (R01826, EC 2.5.1.54). Catalysed by 3-deoxy-7-phosphoheptulonate synthase: DHS1 (132165604), 132176185, 132177659, 132189286.
2. 2-Dehydro-3-deoxy-D-arabino-heptonate 7-phosphate <=> 3-Dehydroquinate. 2-Dehydro-3-deoxy-D-arabino-heptonate 7-phosphate <=> 3-Dehydroquinate + Orthophosphate (R03083, EC 4.2.3.4). Catalysed by 3-dehydroquinate synthase: 132170429.
3. 3-Dehydroquinate <=> 3-Dehydroshikimate. 3-Dehydroquinate <=> 3-Dehydroshikimate + H2O (R03084, EC 4.2.1.10). Catalysed by 3-dehydroquinate dehydratase / shikimate dehydrogenase: 132170783, 132170873, 132171076, 132171264, 132171367, 132171721, 132182933.

Name of this pathway: Metabolic pathways - Corylus avellana (European hazelnut)
KEGG pathway cave01100
